AGORA2 Enterococcus faecalis TX1346: Urea cycle
Organism: Enterococcus faecalis TX1346
6 reactions and 6 genes.

1. L-Glutamate 5-Semialdehyde Dehydratase (Spontaneous) (G5SADs)
   L-Glutamate 5-semialdehyde => 1-Pyrroline-5-carboxylate + H2O + H+  (cytosol)

2. Glycine Amidinotransferase, Cytosolic (GLYAMDTRc), EC 2.1.4.1
   L-arginine + Glycine <=> guanidinoacetic acid + Ornithine  (cytosol)
   Genes: HMPREF9519_RS07670

3. ornithine carbamoyltransferase (OCBT), EC 2.1.3.3
   Carbamoyl phosphate + Ornithine <=> L-citrulline + H+ + phosphate  (cytosol)
   Genes: 749516.3.2287_21.peg or 749516.3.2383_21.peg

4. L Citrulline N5 carbamoyldihydrolase (CITRHi)
   L-citrulline + H2O + 2 H+ => CO2 + Ammonium + Ornithine  (cytosol)
   Genes: WP_002395854.1

5. Ornithine Decarboxylase (ORNDC), EC 4.1.1.17
   H+ + Ornithine => CO2 + Putrescine  (cytosol)
   Genes: HMPREF9519_RS16745 or WP_002396385.1

6. Spermidine Synthase (SPMS), EC 2.5.1.16
   S-Adenosylmethioninamine + Putrescine => 5-Methylthioadenosine + H+ + Spermidine  (cytosol)